Purine synthesis in Escherichia coli EC1734
Subsystem of AGORA2 Escherichia coli EC1734, a genome-scale metabolic model of Escherichia coli EC1734, version 2.01. It holds 13 reactions and 13 genes.

reaction | equation | compartment | EC | gene rule | PMID
adenylsuccinate lyase | N6-(1,2-Dicarboxyethyl)-AMP ⇌ AMP + Fumarate | cytosol | 4.3.2.2 | (ECEC1734_RS17940 or WP_000423729.1) or (WP_000423729.1 or ECEC1734_RS17940) | -
adenylosuccinate lyase | (S)-2-[5-Amino-1-(5-phospho-D-ribosyl)imidazole-4-carboxamido]succinate ⇌ 5-Amino-1-(5-Phospho-D-ribosyl)imidazole-4-carboxamide + Fumarate | cytosol | 4.3.2.2 | (WP_000423729.1 or ECEC1734_RS17940) or (ECEC1734_RS17940 or WP_000423729.1) | -
Phosphoribosylaminoimidazolecarboxamide Formyltransferase | 10-Formyltetrahydrofolate + 5-Amino-1-(5-Phospho-D-ribosyl)imidazole-4-carboxamide ⇌ 5-Formamido-1-(5-phospho-D-ribosyl)imidazole-4-carboxamide + 5,6,7,8-Tetrahydrofolate | cytosol | 2.1.2.3 | 1005536.3.5208_12.peg | -
IMP Cyclohydrolase | H2O + IMP ⇌ 5-Formamido-1-(5-phospho-D-ribosyl)imidazole-4-carboxamide | cytosol | 2.1.2.3, 3.5.4.10 | 1005536.3.5208_12.peg | -
Glutamine Phosphoribosyldiphosphate Amidotransferase | L-glutamine + H2O + 5-Phospho-alpha-D-ribose 1-diphosphate → L-glutamate + Diphosphate + 5-Phospho-beta-D-ribosylamine | cytosol | 2.4.2.14 | 1005536.3.3195.peg | -
phosphoribosylglycinamide synthetase | ATP + Glycine + 5-Phospho-beta-D-ribosylamine → ADP + N1-(5-Phospho-D-ribosyl)glycinamide + H+ + phosphate | cytosol | 6.3.4.13 | 1005536.3.5207.peg | -
phosphoribosylglycinamide formyltransferase, irreversible | 10-Formyltetrahydrofolate + N1-(5-Phospho-D-ribosyl)glycinamide → N2-Formyl-N1-(5-phospho-D-ribosyl)glycinamide + H+ + 5,6,7,8-Tetrahydrofolate | cytosol | 2.1.2.2 | 1005536.3.3456_3.peg | -
Phosphoribosylformylglycinamidine Synthase | ATP + N2-Formyl-N1-(5-phospho-D-ribosyl)glycinamide + L-glutamine + H2O → ADP + 2-(Formamido)-N1-(5-phospho-D-ribosyl)acetamidine + L-glutamate + H+ + phosphate | cytosol | 6.3.5.3 | 1005536.3.3523_5_6.peg or 1005536.3.3523_5_6.peg | -
phosphoribosylaminoimidazole synthase | ATP + 2-(Formamido)-N1-(5-phospho-D-ribosyl)acetamidine → ADP + 5-amino-1-(5-phospho-D-ribosyl)imidazole + 2 H+ + phosphate | cytosol | 6.3.3.1 | 1005536.3.3455_8.peg | -
Phosphoribosylaminoimidazole carboxylase | 5-amino-1-(5-phospho-D-ribosyl)imidazole + ATP + Bicarbonate → 5-amino-1-(5-phospho-D-ribosyl)imidazole-4-carboxylate + ADP + H+ + phosphate | cytosol | 4.1.1.21 | 1005536.3.716_15.peg | -
phosphoribosylaminoimidazolesuccinocarboxamide synthase | 5-amino-1-(5-phospho-D-ribosyl)imidazole-4-carboxylate + L-aspartate + ATP → (S)-2-[5-Amino-1-(5-phospho-D-ribosyl)imidazole-4-carboxamido]succinate + ADP + H+ + phosphate | cytosol | 6.3.2.6 | 1005536.3.3432_10.peg | -
GAR transformylase-T | ATP + Formate + N1-(5-Phospho-D-ribosyl)glycinamide → ADP + N2-Formyl-N1-(5-phospho-D-ribosyl)glycinamide + H+ + phosphate | cytosol | 2.1.2.- | ECEC1734_RS13865 or WP_000173471.1 | -
Insosine Kinase | ATP + Inosine → ADP + H+ + IMP | cytosol | 2.7.1.73 | ECEC1734_RS22160 | -